Pathway: Novobiocin biosynthesis - Pseudomonas putida ND6
KEGG pathway ppi00401
Organism: Pseudomonas putida ND6 (Prokaryotes > Bacteria > other Gammaproteobacteria > Pseudomonas)
Genes are placed on KEGG's reference pathway by orthology. The organism may not use every step.
Class: Metabolism > Biosynthesis of other secondary metabolites

Reactions
  L-Tyrosine <=> 3-(4-Hydroxyphenyl)pyruvate. L-Tyrosine + 2-Oxoglutarate <=> 3-(4-Hydroxyphenyl)pyruvate + L-Glutamate (R00734, EC 2.6.1.57, 2.6.1.9). Catalysed by histidinol-phosphate aminotransferase: YSA_07019; aromatic-amino-acid transaminase: YSA_00207, YSA_01878.
  Prephenate => 3-(4-Hydroxyphenyl)pyruvate. Prephenate + NAD+ <=> 3-(4-Hydroxyphenyl)pyruvate + CO2 + NADH + H+ (R01728, EC 1.3.1.12). Catalysed by cyclohexadieny/prephenate dehydrogenase / 3-phosphoshikimate 1-carboxyvinyltransferase: YSA_02236.
